# Mycolic acid biosynthesis - Ralstonia solanacearum CMR15
KEGG pathway rsm00074
Organism: Ralstonia solanacearum CMR15 (Prokaryotes > Bacteria > Betaproteobacteria > Ralstonia)
The steps and any description are KEGG's general ones. This genome's genes are matched to them by orthology.
Class: Metabolism > Lipid metabolism

Mycolic acids are alpha-alkyl, beta-hydroxy long-chain fatty acids, which are essential components of the cell walls of mycobacteria and related bacteria such as Nocardia and Rhodococcus. The structures of mycolic acids are composed of a meromycolic chain and an alpha-branch. Functional groups and carbon chain lengths vary depending on the genus, species and strain levels of bacteria. Corynebacteria also synthesize mycolic acids, called corynomycolic acids, which are shorter and less modified than mycobacterial mycolic acids. In mycobacteria, the biosynthetic pathway starts with de novo synthesis and elongation of fatty acids by FAS I and FAS II, respectively. FAS II products undergo further elongation, desaturation and modification to produce meromycolic acids, while carboxylation of very-long-chain acyl-CoA further elongated by FAS I yields carboxyacyl-CoA (alpha-branch). Mycolic beta-ketoester formed by condensation of the activated meromycolic chain and the carboxylated acyl chain, upon reduction, leads to the mature mycolate, TMM (trehalose monomycolate). Mycolyltransferase (Ag85) then catalyzes the transfer of a mycolate from TMM to the cell wall arabinogalactan and to other TMMs to form mAGP and TDM (trehalose dimycolate), respectively.

Reactions:
Malonyl-CoA + Acyl-carrier protein => Malonyl-[acyl-carrier protein]. Malonyl-CoA + Acyl-carrier protein <=> CoA + Malonyl-[acyl-carrier protein] (R01626, EC 2.3.1.39). Catalysed by [acyl-carrier-protein] S-malonyltransferase: fabD (CMR15_20168).
Apo-[acyl-carrier protein] => Acyl-carrier protein. CoA + Apo-[acyl-carrier protein] <=> Adenosine 3',5'-bisphosphate + Acyl-carrier protein (R01625, EC 2.7.8.7). Catalysed by holo-[acyl-carrier protein] synthase: acpS (CMR15_20185).

Other genes on the map:
acpP (CMR15_20170): acyl carrier protein (ACP) [K02078]
CMR15_30471: acyl carrier protein [K02078]
acpP (CMR15_mp10345): Acylcarrier protein 2 [K02078]
CMR15_mp10346: putative acyl-carrier protein [K02078]
